De Novo Triacylglycerol Biosynthesis TG(22:0/15:0/a-13:0) (SMP0102499, PW103539)

Organism: Mus musculus
Category: Metabolic

Description:
A triglyceride (TG, triacylglycerol, TAG, or triacylglyceride) is an ester derived from glycerol and three fatty acids. Triglycerides are the main constituents of body fat in humans and other animals, as well as vegetable fat. They are also present in the blood to enable the bidirectional transference of adipose fat and blood glucose from the liver, and are a major component of human skin oils (Wikipedia). De novo biosynthesis of triglycerides is also known as the phosphatidic acid pathway, and it is mainly associated with the liver and adipose tissue. All membrane-localized enzymes are coloured dark green in the image. First, dihydroxyacetone phosphate (or glycerone phosphate) from glycolysis is used by the cytosolic enzyme glycerol-3-phosphate dehydrogenase [NAD(+)] to synthesize sn-glycerol 3-phosphate. Second, the mitochondrial outer membrane enzyme glycerol-3-phosphate acyltransferase esterifies an acyl-group to the sn-1 position of sn-glycerol 3-phosphate to form 1-acyl-sn-glycerol 3-phosphate (lysophosphatidic acid or LPA). The next three steps are localized to the endoplasmic reticulum membrane. The enzyme 1-acyl-sn-glycerol-3-phosphate acyltransferase converts LPA into phosphatidic acid (1,2-diacyl-sn-glycerol 3-phosphate) by esterifying an acyl-group to the sn-2 position of the glycerol backbone. Next, magnesium-dependent phosphatidate phosphatase catalyzes the conversion of phosphatidic acid into diacylglycerol. Last, the enzyme diacylglycerol O-acyltransferase synthesizes triacylglycerol from diacylglycerol and a fatty acyl-CoA.

Proteins:
Diacylglycerol O-acyltransferase 1 (Dgat1, Q9Z2A7); Glycerol-3-phosphate acyltransferase 1, mitochondrial (Gpam, Q61586); Phosphatidate phosphatase LPIN1 (Lpin1, Q91ZP3); 1-acyl-sn-glycerol-3-phosphate acyltransferase beta (Agpat2, Q8K3K7); Glycerol-3-phosphate dehydrogenase [NAD(+)], cytoplasmic (Gpd1, P13707)

Metabolites:
Anteisotridecanoyl-CoA; Coenzyme A; DG(22:0/15:0/0:0); Dihydroxyacetone phosphate; Docosanoyl-CoA; Glycerol 3-phosphate; Hydrogen Ion; LPA(22:0/0:0); NAD; NADH; PA(22:0/15:0); Pentadecanoyl-CoA; Phosphate; TG(22:0/15:0/a-13:0); Water

Steps:
1. NADH + Dihydroxyacetone phosphate + Hydrogen Ion => NAD + Glycerol 3-phosphate; catalyst: Glycerol-3-phosphate dehydrogenase [NAD(+)], cytoplasmic (Gpd1)
2. Docosanoyl-CoA + Glycerol 3-phosphate => Coenzyme A + LPA(22:0/0:0); catalyst: Glycerol-3-phosphate acyltransferase 1, mitochondrial (Gpam)
3. Transport: LPA(22:0/0:0) [Mitochondrial Outer Membrane] => LPA(22:0/0:0) [Endoplasmic Reticulum Membrane]
4. Pentadecanoyl-CoA + LPA(22:0/0:0) => Coenzyme A + PA(22:0/15:0); catalyst: 1-acyl-sn-glycerol-3-phosphate acyltransferase beta (Agpat2)
5. Water + PA(22:0/15:0) => DG(22:0/15:0/0:0) + Phosphate; catalyst: Phosphatidate phosphatase LPIN1 (Lpin1)
6. DG(22:0/15:0/0:0) + Anteisotridecanoyl-CoA => Coenzyme A + TG(22:0/15:0/a-13:0); catalyst: Diacylglycerol O-acyltransferase 1 (Dgat1)

Linked pathways:
Glycolysis via Dihydroxyacetone phosphate